A KEGG organism pathway
Organism: Salmonella enterica subsp. enterica serovar Cubana (Prokaryotes > Bacteria > Enterobacteria > Salmonella)
The steps and any description are KEGG's general ones. This genome's genes are matched to them by orthology.

[Reaction sequence 1 (genes listed for only part of it)]
(1) Pyruvate => (R)-2-Methylmalate. Reaction R07399. No gene is listed for this step.
(2) (R)-2-Methylmalate <=> 2-Methylmaleate. (R)-2-Methylmalate <=> 2-Methylmaleate + H2O (R03896, EC 4.2.1.35). Catalysed by 3-isopropylmalate/(R)-2-methylmalate dehydratase large subunit: CFSAN002050_08240, CFSAN002050_07005; 3-isopropylmalate/(R)-2-methylmalate dehydratase small subunit: leuD (CFSAN002050_07000), leuD (CFSAN002050_08245).
(3) 2-Methylmaleate <=> D-erythro-3-Methylmalate. 2-Methylmaleate + H2O <=> D-erythro-3-Methylmalate (R03898, EC 4.2.1.35). Catalysed by 3-isopropylmalate/(R)-2-methylmalate dehydratase large subunit: CFSAN002050_08240, CFSAN002050_07005; 3-isopropylmalate/(R)-2-methylmalate dehydratase small subunit: leuD.
(4) D-erythro-3-Methylmalate <=> 2-Oxobutanoate. 2-Oxobutanoate + CO2 + NADH + H+ <=> D-erythro-3-Methylmalate + NAD+ (R00994, EC 1.1.1.85). Catalysed by 3-isopropylmalate dehydrogenase: CFSAN002050_07010.

[Further reactions]
- Pyruvate => (S)-2-Acetolactate. (S)-2-Acetolactate + CO2 <=> 2 Pyruvate (R00226, EC 2.2.1.6). Catalysed by acetolactate synthase I/II/III large subunit: CFSAN002050_02380, CFSAN002050_01855, CFSAN002050_07025; acetolactate synthase I/III small subunit: CFSAN002050_01850, ilvH (CFSAN002050_07030); acetolactate synthase II small subunit: ilvM (CFSAN002050_02385).
- Itaconate <=> Itaconyl-CoA. ATP + Itaconate + CoA <=> ADP + Orthophosphate + Itaconyl-CoA (R02404, EC 6.2.1.5). Catalysed by succinyl-CoA synthetase alpha subunit: CFSAN002050_10245; succinyl-CoA synthetase beta subunit: sucC (CFSAN002050_10240).

This pathway is C5-Branched dibasic acid metabolism - Salmonella enterica subsp. enterica serovar Cubana.
KEGG pathway seec00660
Class: Metabolism > Carbohydrate metabolism
